2-Oxocarboxylic acid metabolism - Listeria welshimeri
KEGG pathway lwe01210
Organism: Listeria welshimeri (Prokaryotes > Bacteria > Bacilli > Listeria)
Projected from a reference pathway through KEGG orthologs, so not all of it need apply to this organism.
Class: Pathway map

[Valine/isoleucine biosynthesis, pyruvate => valine / 2-oxobutanoate => isoleucine (module M00019, complete in this genome)]
(1) Pyruvate => (S)-2-Acetolactate. (S)-2-Acetolactate + CO2 <=> 2 Pyruvate (R00226, EC 2.2.1.6). Catalysed by acetolactate synthase I/II/III large subunit: ilvB (lwe2003), alsS (lwe2026); acetolactate synthase I/III small subunit: ilvN (lwe2004).
(2) (S)-2-Acetolactate <=> 3-Hydroxy-3-methyl-2-oxobutanoic acid (R05071, EC 1.1.1.86). Catalysed by ketol-acid reductoisomerase: ilvC (lwe2005).
(3) 3-Hydroxy-3-methyl-2-oxobutanoic acid => (R)-2,3-Dihydroxy-3-methylbutanoate. (R)-2,3-Dihydroxy-3-methylbutanoate + NADP+ <=> 3-Hydroxy-3-methyl-2-oxobutanoic acid + NADPH + H+ (R04440, EC 1.1.1.86). Catalysed by ketol-acid reductoisomerase: ilvC.
  Alternative to steps 2-3: (S)-2-Acetolactate => (R)-2,3-Dihydroxy-3-methylbutanoate. (R)-2,3-Dihydroxy-3-methylbutanoate + NADP+ <=> (S)-2-Acetolactate + NADPH + H+ (R04439, EC 1.1.1.86). Catalysed by ketol-acid reductoisomerase: ilvC.
(4) (R)-2,3-Dihydroxy-3-methylbutanoate => 3-Methyl-2-oxobutanoic acid. (R)-2,3-Dihydroxy-3-methylbutanoate <=> 3-Methyl-2-oxobutanoic acid + H2O (R04441, EC 4.2.1.9). Catalysed by dihydroxy-acid dehydratase: ilvD (lwe2002).
(5) 3-Methyl-2-oxobutanoic acid <=> L-Valine. L-Valine + 2-Oxoglutarate <=> 3-Methyl-2-oxobutanoic acid + L-Glutamate (R01214, EC 2.6.1.42). Catalysed by branched-chain amino acid aminotransferase: ilvE (lwe0961).
(6) New starting compound: 2-Oxobutanoate => (S)-2-Aceto-2-hydroxybutanoate. Pyruvate + 2-Oxobutanoate <=> (S)-2-Aceto-2-hydroxybutanoate + CO2 (R08648, EC 2.2.1.6). Catalysed by acetolactate synthase I/II/III large subunit: ilvB, alsS; acetolactate synthase I/III small subunit: ilvN.
(7) (S)-2-Aceto-2-hydroxybutanoate <=> (R)-3-Hydroxy-3-methyl-2-oxopentanoate (R05069, EC 1.1.1.86). Catalysed by ketol-acid reductoisomerase: ilvC.
(8) (R)-3-Hydroxy-3-methyl-2-oxopentanoate => (R)-2,3-Dihydroxy-3-methylpentanoate. (R)-2,3-Dihydroxy-3-methylpentanoate + NADP+ <=> (R)-3-Hydroxy-3-methyl-2-oxopentanoate + NADPH + H+ (R05068, EC 1.1.1.86). Catalysed by ketol-acid reductoisomerase: ilvC.
(9) (R)-2,3-Dihydroxy-3-methylpentanoate => (S)-3-Methyl-2-oxopentanoic acid. (R)-2,3-Dihydroxy-3-methylpentanoate <=> (S)-3-Methyl-2-oxopentanoic acid + H2O (R05070, EC 4.2.1.9). Catalysed by dihydroxy-acid dehydratase: ilvD.
(10) (S)-3-Methyl-2-oxopentanoic acid <=> L-Isoleucine. L-Isoleucine + 2-Oxoglutarate <=> (S)-3-Methyl-2-oxopentanoic acid + L-Glutamate (R02199, EC 2.6.1.42). Catalysed by branched-chain amino acid aminotransferase: ilvE.

[Citrate cycle, first carbon oxidation, oxaloacetate => 2-oxoglutarate (module M00010, complete in this genome)]
(1) Oxaloacetate + Acetyl-CoA => Citrate. Citrate + CoA <=> Acetyl-CoA + H2O + Oxaloacetate (R00351, EC 2.3.3.1, 2.3.3.5). Catalysed by citrate synthase: citZ (lwe1580).
(2) Citrate => Isocitrate. Citrate <=> cis-Aconitate + H2O (R01325, EC 4.2.1.3). Catalysed by aconitate hydratase: acnA (lwe1657). Then: Isocitrate <=> cis-Aconitate + H2O (R01900, EC 4.2.1.3). Catalysed by aconitate hydratase: acnA. Alternatively: Citrate <=> Isocitrate (R01324, EC 4.2.1.3). Catalysed by aconitate hydratase: acnA.
(3) Isocitrate => 2-Oxoglutarate. Isocitrate + NADP+ <=> Oxalosuccinate + NADPH + H+ (R01899, EC 1.1.1.42). Catalysed by isocitrate dehydrogenase: citC (lwe1579). Then: Oxalosuccinate <=> 2-Oxoglutarate + CO2 (R00268, EC 1.1.1.42). Catalysed by isocitrate dehydrogenase: citC. Alternatively: Isocitrate + NADP+ <=> 2-Oxoglutarate + CO2 + NADPH + H+ (R00267, EC 1.1.1.42). Catalysed by isocitrate dehydrogenase: citC.

[Ornithine biosynthesis, glutamate => ornithine (module M00028, complete in this genome)]
(1) L-Glutamate => N-Acetyl-L-glutamate. Acetyl-CoA + L-Glutamate <=> CoA + N-Acetyl-L-glutamate (R00259, EC 2.3.1.1). Catalysed by glutamate N-acetyltransferase / amino-acid N-acetyltransferase: argJ (lwe1603).
(2) N-Acetyl-L-glutamate => N-Acetyl-L-glutamate 5-phosphate. ATP + N-Acetyl-L-glutamate <=> ADP + N-Acetyl-L-glutamate 5-phosphate (R02649, EC 2.7.2.8). Catalysed by acetylglutamate kinase: argB (lwe1602).
(3) N-Acetyl-L-glutamate 5-phosphate => N-Acetyl-L-glutamate 5-semialdehyde. N-Acetyl-L-glutamate 5-semialdehyde + Orthophosphate + NADP+ <=> N-Acetyl-L-glutamate 5-phosphate + NADPH + H+ (R03443, EC 1.2.1.38). Catalysed by N-acetyl-gamma-glutamyl-phosphate reductase: argC (lwe1604).
(4) N-Acetyl-L-glutamate 5-semialdehyde => N-Acetylornithine. N-Acetylornithine + 2-Oxoglutarate <=> N-Acetyl-L-glutamate 5-semialdehyde + L-Glutamate (R02283, EC 2.6.1.11). Catalysed by acetylornithine/N-succinyldiaminopimelate aminotransferase: argD (lwe1601).
(5) N-Acetylornithine => L-Ornithine. N-Acetylornithine + L-Glutamate <=> L-Ornithine + N-Acetyl-L-glutamate (R02282, EC 2.3.1.35). Catalysed by glutamate N-acetyltransferase / amino-acid N-acetyltransferase: argJ.

[Leucine biosynthesis, 2-oxoisovalerate => 2-oxoisocaproate (module M00432, complete in this genome)]
(1) 3-Methyl-2-oxobutanoic acid + Acetyl-CoA => alpha-Isopropylmalate. alpha-Isopropylmalate + CoA <=> Acetyl-CoA + 3-Methyl-2-oxobutanoic acid + H2O (R01213, EC 2.3.3.13). Catalysed by 2-isopropylmalate synthase: leuA (lwe2006).
(2) alpha-Isopropylmalate => (2R,3S)-3-Isopropylmalate. alpha-Isopropylmalate <=> 2-Isopropylmaleate + H2O (R03968, EC 4.2.1.33). Catalysed by 3-isopropylmalate/(R)-2-methylmalate dehydratase large subunit: leuC (lwe2008); 3-isopropylmalate/(R)-2-methylmalate dehydratase small subunit: leuD (lwe2009). Then: (2R,3S)-3-Isopropylmalate <=> 2-Isopropylmaleate + H2O (R04001, EC 4.2.1.33). Catalysed by 3-isopropylmalate/(R)-2-methylmalate dehydratase large subunit: leuC; 3-isopropylmalate/(R)-2-methylmalate dehydratase small subunit: leuD.
(3) (2R,3S)-3-Isopropylmalate => 4-Methyl-2-oxopentanoate. (2R,3S)-3-Isopropylmalate + NAD+ <=> (2S)-2-Isopropyl-3-oxosuccinate + NADH + H+ (R04426, EC 1.1.1.85). Catalysed by 3-isopropylmalate dehydrogenase: leuB (lwe2007). Then: 4-Methyl-2-oxopentanoate + CO2 <=> (2S)-2-Isopropyl-3-oxosuccinate (R01652). Non-enzymatic.

[Pyruvate oxidation, pyruvate => acetyl-CoA (module M00307, complete in this genome)]
(1) Pyruvate + Thiamin diphosphate => 2-(alpha-Hydroxyethyl)thiamine diphosphate. Pyruvate + Thiamin diphosphate <=> 2-(alpha-Hydroxyethyl)thiamine diphosphate + CO2 (R00014, EC 1.2.4.1, 2.2.1.6). Catalysed by pyruvate dehydrogenase E1 component subunit alpha: pdhA (lwe1028); pyruvate dehydrogenase E1 component subunit beta: pdhB (lwe1029); acetolactate synthase I/II/III large subunit: ilvB, alsS; acetolactate synthase I/III small subunit: ilvN.
(2) 2-(alpha-Hydroxyethyl)thiamine diphosphate + Enzyme N6-(lipoyl)lysine <=> [Dihydrolipoyllysine-residue acetyltransferase] S-acetyldihydrolipoyllysine + Thiamin diphosphate (R03270, EC 1.2.4.1). Catalysed by pyruvate dehydrogenase E1 component subunit alpha: pdhA; pyruvate dehydrogenase E1 component subunit beta: pdhB.
(3) [Dihydrolipoyllysine-residue acetyltransferase] S-acetyldihydrolipoyllysine => Acetyl-CoA + Enzyme N6-(dihydrolipoyl)lysine. Acetyl-CoA + Enzyme N6-(dihydrolipoyl)lysine <=> CoA + [Dihydrolipoyllysine-residue acetyltransferase] S-acetyldihydrolipoyllysine (R02569, EC 2.3.1.12). Catalysed by pyruvate dehydrogenase E2 component (dihydrolipoyllysine-residue acetyltransferase): pdhC (lwe1030).
  Alternative to steps 1-3: Pyruvate => Acetyl-CoA. Pyruvate + CoA + NAD+ <=> Acetyl-CoA + CO2 + NADH + H+ (R00209, EC 1.2.1.104). Catalysed by pyruvate dehydrogenase E1 component subunit alpha: pdhA; pyruvate dehydrogenase E1 component subunit beta: pdhB; dihydrolipoyl dehydrogenase: pdhD (lwe1031), lwe1386; pyruvate dehydrogenase E2 component (dihydrolipoyllysine-residue acetyltransferase): pdhC. Alternatively: 2 Reduced ferredoxin + Acetyl-CoA + CO2 + 2 H+ <=> 2 Oxidized ferredoxin + Pyruvate + CoA (R01196, EC 1.2.7.1). Catalysed by pyruvate-ferredoxin/flavodoxin oxidoreductase: nifJ (lwe0820). Alternatively: Pyruvate + CoA + Oxidized flavodoxin <=> Acetyl-CoA + CO2 + Reduced flavodoxin (R10866, EC 1.2.8.1). Catalysed by pyruvate-ferredoxin/flavodoxin oxidoreductase: nifJ.
(4) Enzyme N6-(dihydrolipoyl)lysine => Enzyme N6-(lipoyl)lysine. Enzyme N6-(dihydrolipoyl)lysine + NAD+ <=> Enzyme N6-(lipoyl)lysine + NADH + H+ (R07618, EC 1.8.1.4). Catalysed by dihydrolipoyl dehydrogenase: pdhD, lwe1386.

[Isoleucine biosynthesis, pyruvate => 2-oxobutanoate (module M00535, partly present)]
(1) Pyruvate => (R)-2-Methylmalate. Reaction R07399. No gene is listed for this step.
(2) (R)-2-Methylmalate => 2-Methylmaleate. (R)-2-Methylmalate <=> 2-Methylmaleate + H2O (R03896, EC 4.2.1.35). Catalysed by 3-isopropylmalate/(R)-2-methylmalate dehydratase large subunit: leuC; 3-isopropylmalate/(R)-2-methylmalate dehydratase small subunit: leuD.
(3) 2-Methylmaleate => D-erythro-3-Methylmalate. 2-Methylmaleate + H2O <=> D-erythro-3-Methylmalate (R03898, EC 4.2.1.35). Catalysed by 3-isopropylmalate/(R)-2-methylmalate dehydratase large subunit: leuC; 3-isopropylmalate/(R)-2-methylmalate dehydratase small subunit: leuD.
(4) D-erythro-3-Methylmalate => 2-Oxobutanoate. 2-Oxobutanoate + CO2 + NADH + H+ <=> D-erythro-3-Methylmalate + NAD+ (R00994, EC 1.1.1.85). Catalysed by 3-isopropylmalate dehydrogenase: leuB.

[Further reactions]
  L-Aspartate => 4-Phospho-L-aspartate. ATP + L-Aspartate <=> ADP + 4-Phospho-L-aspartate (R00480, EC 2.7.2.4). Catalysed by aspartate kinase: dapG (lwe1190), lwe1453, lwe2323.
  4-Phospho-L-aspartate => L-Aspartate 4-semialdehyde. L-Aspartate 4-semialdehyde + Orthophosphate + NADP+ <=> 4-Phospho-L-aspartate + NADPH + H+ (R02291, EC 1.2.1.11). Catalysed by aspartate-semialdehyde dehydrogenase: asd (lwe1454).
  Links 2-Oxoglutarate + L-Phenylalanine and L-Glutamate + Phenylpyruvate. L-Phenylalanine + 2-Oxoglutarate <=> Phenylpyruvate + L-Glutamate (R00694, EC 2.6.1.1). Catalysed by aspartate aminotransferase: aspB (lwe1916).
  Links 2-Oxoglutarate + L-Tyrosine and L-Glutamate + 3-(4-Hydroxyphenyl)pyruvate. L-Tyrosine + 2-Oxoglutarate <=> 3-(4-Hydroxyphenyl)pyruvate + L-Glutamate (R00734, EC 2.6.1.1). Catalysed by aspartate aminotransferase: aspB.
  2-Oxoglutarate => Succinyl-CoA. 2-Oxoglutarate + CoA + NAD+ <=> Succinyl-CoA + CO2 + NADH + H+ (R08549, EC 1.2.1.105). Catalysed by dihydrolipoyl dehydrogenase: pdhD, lwe1386.
  2-Oxoadipate => Glutaryl-CoA. 2-Oxoadipate + CoA + NAD+ <=> Glutaryl-CoA + CO2 + NADH + H+ (R01933, EC 1.2.1.-). Catalysed by dihydrolipoyl dehydrogenase: pdhD, lwe1386.
  (S)-2-Acetolactate => (R)-Acetoin. (S)-2-Acetolactate <=> (R)-Acetoin + CO2 (R02948, EC 4.1.1.5). Catalysed by acetolactate decarboxylase: budA (lwe2011).
  3-Methyl-2-oxobutanoic acid => 2-Methylpropanoyl-CoA. 3-Methyl-2-oxobutanoic acid + CoA + NAD+ <=> 2-Methylpropanoyl-CoA + CO2 + NADH + H+ (R01210, EC 1.2.1.25). Catalysed by 2-oxoisovalerate dehydrogenase E1 component subunit alpha: lwe1387; 2-oxoisovalerate dehydrogenase E1 component subunit beta: lwe1388; dihydrolipoyl dehydrogenase: pdhD, lwe1386; 2-oxoisovalerate dehydrogenase E2 component (dihydrolipoyl transacylase): lwe1389.
  2-Oxobutanoate <=> (S)-2-Aminobutanoate. (S)-2-Aminobutanoate + 2-Oxoglutarate <=> 2-Oxobutanoate + L-Glutamate (R10991, EC 2.6.1.42). Catalysed by branched-chain amino acid aminotransferase: ilvE.
  (S)-3-Methyl-2-oxopentanoic acid => (S)-2-Methylbutanoyl-CoA. (S)-3-Methyl-2-oxopentanoic acid + CoA + NAD+ <=> (S)-2-Methylbutanoyl-CoA + CO2 + NADH + H+ (R03171, EC 1.2.1.25). Catalysed by 2-oxoisovalerate dehydrogenase E1 component subunit alpha: lwe1387; 2-oxoisovalerate dehydrogenase E1 component subunit beta: lwe1388; dihydrolipoyl dehydrogenase: pdhD, lwe1386; 2-oxoisovalerate dehydrogenase E2 component (dihydrolipoyl transacylase): lwe1389.
  Oxaloacetate <=> L-Aspartate. L-Aspartate + 2-Oxoglutarate <=> Oxaloacetate + L-Glutamate (R00355, EC 2.6.1.1). Catalysed by aspartate aminotransferase: aspB.
  alpha-Isopropylmalate => (2R,3S)-3-Isopropylmalate. (2R,3S)-3-Isopropylmalate <=> alpha-Isopropylmalate (R10170, EC 4.2.1.33). Catalysed by 3-isopropylmalate/(R)-2-methylmalate dehydratase large subunit: leuC; 3-isopropylmalate/(R)-2-methylmalate dehydratase small subunit: leuD.
  (2R,3S)-3-Isopropylmalate => 4-Methyl-2-oxopentanoate. (2R,3S)-3-Isopropylmalate + NAD+ <=> 4-Methyl-2-oxopentanoate + CO2 + NADH + H+ (R10052, EC 1.1.1.85). Catalysed by 3-isopropylmalate dehydrogenase: leuB.
  4-Methyl-2-oxopentanoate <=> L-Leucine. L-Leucine + 2-Oxoglutarate <=> 4-Methyl-2-oxopentanoate + L-Glutamate (R01090, EC 2.6.1.42). Catalysed by branched-chain amino acid aminotransferase: ilvE.
  4-Methyl-2-oxopentanoate => 3-Methylbutanoyl-CoA. 4-Methyl-2-oxopentanoate + CoA + NAD+ <=> 3-Methylbutanoyl-CoA + CO2 + NADH + H+ (R01651, EC 1.2.1.25). Catalysed by 2-oxoisovalerate dehydrogenase E1 component subunit alpha: lwe1387; 2-oxoisovalerate dehydrogenase E1 component subunit beta: lwe1388; dihydrolipoyl dehydrogenase: pdhD, lwe1386; 2-oxoisovalerate dehydrogenase E2 component (dihydrolipoyl transacylase): lwe1389.
  2-(2'-Methylthio)ethylmalic acid <=> 3-(2'-Methylthio)ethylmalic acid (R08620, EC 4.2.1.170). Catalysed by 3-isopropylmalate/(R)-2-methylmalate dehydratase large subunit: leuC.
  Links 2-Oxo-5-methylthiopentanoic acid and Homomethionine. 2-Oxo-5-methylthiopentanoic acid + L-Amino acid <=> Homomethionine + 2-Oxo acid (R08622, EC 2.6.1.-). Catalysed by branched-chain amino acid aminotransferase: ilvE.
  2-(3'-Methylthio)propylmalic acid <=> 3-(3'-Methylthio)propylmalic acid (R08624, EC 4.2.1.170). Catalysed by 3-isopropylmalate/(R)-2-methylmalate dehydratase large subunit: leuC.
  Links 2-Oxo-6-methylthiohexanoic acid and Dihomomethionine. 2-Oxo-6-methylthiohexanoic acid + L-Amino acid <=> Dihomomethionine + 2-Oxo acid (R08626, EC 2.6.1.-). Catalysed by branched-chain amino acid aminotransferase: ilvE.
  2-(4'-Methylthio)butylmalic acid <=> 3-(4'-Methylthio)butylmalic acid (R08628, EC 4.2.1.170). Catalysed by 3-isopropylmalate/(R)-2-methylmalate dehydratase large subunit: leuC.
  2-(5'-Methylthio)pentylmalic acid <=> 3-(5'-Methylthio)pentylmalic acid (R08634, EC 4.2.1.170). Catalysed by 3-isopropylmalate/(R)-2-methylmalate dehydratase large subunit: leuC.
  2-(6'-Methylthio)hexylmalic acid <=> 3-(6'-Methylthio)hexylmalic acid (R08641, EC 4.2.1.170). Catalysed by 3-isopropylmalate/(R)-2-methylmalate dehydratase large subunit: leuC.
  2-(7'-Methylthio)heptylmalic acid <=> 3-(7'-Methylthio)heptylmalic acid (R08645, EC 4.2.1.170). Catalysed by 3-isopropylmalate/(R)-2-methylmalate dehydratase large subunit: leuC.

[Modules complete in this genome]
  Valine/isoleucine biosynthesis, pyruvate => valine / 2-oxobutanoate => isoleucine (M00019)
  Ornithine biosynthesis, glutamate => ornithine (M00028)
  Citrate cycle, first carbon oxidation, oxaloacetate => 2-oxoglutarate (M00010)
  Leucine biosynthesis, 2-oxoisovalerate => 2-oxoisocaproate (M00432)
  Pyruvate oxidation, pyruvate => acetyl-CoA (M00307)
